KBase model GCF_000010665.1: Ubiquinone and other terpenoid-quinone biosynthesis
Organism: Solidesulfovibrio magneticus RS-1
11 reactions and 10 genes.
The model file names no subsystems; reactions are grouped by the subsystem or pathway that their identifiers have in BiGG, VMH, KEGG or MetaCyc, so a group may be only a fragment of its pathway.

1. L-Tyrosine:2-oxoglutarate aminotransferase, EC 2.6.1.1, 2.6.1.5, 2.6.1.57
   2-Oxoglutarate + L-Tyrosine <-> L-Glutamate + p-hydroxyphenylpyruvate  (cytosol)
   Genes: (DMR_RS16425 and DMR_RS21705 and DMR_RS13415 and DMR_RS21290 and DMR_RS13950) or DMR_RS16425 or (DMR_RS18435 and DMR_RS09115)
   KEGG R00734

2. S-adenosyl-L-methionine:3-(all-trans-octaprenyl)benzene-1,2-diol 2-O-methyltransferase, EC 2.1.1.222
   S-Adenosyl-L-methionine + 2-Octaprenyl-6-hydroxyphenol <-> S-Adenosyl-homocysteine + H+ + 2-Octaprenyl-6-methoxyphenol  (cytosol)
   Genes: DMR_RS03485 and DMR_RS04050 and DMR_RS14840
   KEGG R04988

3. 3-demethylubiquinone-9 3-o-methyltransferase, EC 2.1.1.64
   S-Adenosyl-L-methionine + 2-Octaprenyl-3-methyl-5-hydroxy-6-methoxy-1,4-benzoquinone <-> S-Adenosyl-homocysteine + H+ + Ubiquinone-8  (cytosol)
   Genes: DMR_RS03485 and DMR_RS04050 and DMR_RS14840
   KEGG R05614

4. all-trans-octaprenyl-diphosphate:4-hydroxybenzoate 3-octaprenyltransferase, EC 2.5.1.-, 2.5.1.39
   4-Hydroxybenzoate + Farnesylfarnesylgeraniol -> PPi + H+ + 3-Octaprenyl-4-hydroxybenzoate  (cytosol)
   KEGG R05615

5. 3-octaprenyl-4-hydroxybenzoate carboxy-lyase, EC 4.1.1.-
   H+ + 3-Octaprenyl-4-hydroxybenzoate -> CO2 + 2-Octaprenylphenol  (cytosol)
   KEGG R04986

6. Chorismate hydroxymutase, EC 5.4.4.2, 5.4.99.6
   Chorismate -> Isochorismate  (cytosol)
   KEGG R01717

7. (1R,6R)-6-hydroxy-2-succinylcyclohexa-2,4-diene-1-carboxylate hydrolyase (2-succinylbenzoate-forming), EC 4.2.1.113
   SHCHC -> H2O + Succinylbenzoate  (cytosol)
   KEGG R04031

8. O-Succinylbenzoate:CoA ligase (AMP-forming), EC 6.2.1.26
   ATP + CoA + Succinylbenzoate -> PPi + AMP + H+ + Succinylbenzoyl-CoA  (cytosol)
   KEGG R04030

9. O-Succinylbenzoyl-CoA 1,4-dihydroxy-2-naphthoate-lyase, EC 4.1.3.36
   Succinylbenzoyl-CoA -> CoA + 1-4-Dihydroxy-2-naphthoate  (cytosol)
   KEGG R04150

10. rxn03397_c0, EC 2.1.1.201
   S-Adenosyl-L-methionine + 2-Octaprenyl-6-methoxy-1,4-benzoquinone -> S-Adenosyl-homocysteine + H+ + 2-Octaprenyl-3-methyl-6-methoxy-1,4-benzoquinone  (cytosol)
   KEGG R04990

11. 2-Octaprenyl-3-methyl-6-methoxy-1,4-benzoquinone ,NADPH2:oxygen oxidoreductase, EC 1.14.13.-
   NADPH + O2 + H+ + 2-Octaprenyl-3-methyl-6-methoxy-1,4-benzoquinone -> H2O + NADP + 2-Octaprenyl-3-methyl-5-hydroxy-6-methoxy-1,4-benzoquinone  (cytosol)
   KEGG R06146